Path2Models BMID000000140855: Ubiquinone and other terpenoid-quinone biosynthesis
Organism: Capnocytophaga canimorsus (strain 5)
21 reactions and 17 genes.
The model assigns no subsystems; reactions are grouped by the KEGG pathway of their KEGG reaction, so a group may be only a fragment of its pathway. Arrows are two-way because the pipeline did not curate directions.

1. 4-(2-carboxyphenyl)-4-oxobutanoyl-CoA dehydratase (cyclizing) (MNXR32993_i), EC 4.1.3.36
   H2O + 1,4-dihydroxy-2-naphthoyl-CoA(4-) ⇌ H(+) + 4-(2'-carboxyphenyl)-4-oxobutyryl-CoA  (intracellular)
   Genes: Ccan_05700 or MetaCyc_GH4O_583_MONOMER

2. O-Succinylbenzoate:CoA ligase (AMP-forming) (MNXR33936_i), EC 6.2.1.26
   diphosphate(3-) + AMP + 4-(2'-carboxyphenyl)-4-oxobutyryl-CoA ⇌ CoA + 2-succinatobenzoate + ATP  (intracellular)
   Genes: Ccan_13320 or MetaCyc_GH4O_1369_MONOMER

3. (1R,6R)-6-hydroxy-2-succinylcyclohexa-2,4-diene-1-carboxylate hydrolyase (2-succinylbenzoate-forming) (MNXR4945_i), EC 4.2.1.113
   2-succinatobenzoate + H2O ⇌ (1R,6R)-2-(3-carboxylatopropanoyl)-6-hydroxycyclohexa-2,4-diene-1-carboxylate  (intracellular)
   Genes: MetaCyc_GH4O_1071_MONOMER

4. 2-succinyl-6-hydroxy-2,4-cyclohexadiene-1-carboxylate synthase (MNXR57288_i), EC 4.2.99.20
   (1R,6R)-2-(3-carboxylatopropanoyl)-6-hydroxycyclohexa-2,4-diene-1-carboxylate + pyruvate ⇌ 2-succinyl-5-enolpyruvyl-6-hydroxy-3-cyclohexene-1-carboxylate  (intracellular)
   Genes: MetaCyc_GH4O_605_MONOMER

5. 2-succinyl-5-enolpyruvyl-6-hydroxy-3-cyclohexene-1-carboxylate synthase (MNXR57284_i), EC 2.2.1.9
   H(+) + 2-oxoglutarate + isochorismate(2-) ⇌ CO(2) + 2-succinyl-5-enolpyruvyl-6-hydroxy-3-cyclohexene-1-carboxylate  (intracellular)
   Genes: Ccan_05920 or MetaCyc_GH4O_605_MONOMER

6. all-trans-polyprenyl diphosphate:1,4-dihydroxy-2-naphthoate polyprenyltransferase (MNXR59899_i), EC 2.5.1.74
   1,4-dihydroxy-2-naphthoate + all-trans-Octaprenyl diphosphate ⇌ diphosphate(3-) + CO(2) + 2-Demethylmenaquinone  (intracellular)
   Genes: Ccan_05670

7. S-adenosyl-L-methione:demethylmenaquinone methyltransferase (MNXR59755_i), EC 2.1.1.163
   H(+) + S-adenosyl-L-homocysteine + Menaquinone ⇌ S-adenosyl-L-methionine + 2-Demethylmenaquinone  (intracellular)
   Genes: Ccan_09040

8. R06859 (MNXR60302_i), EC 2.1.1.163
   H(+) + Phylloquinone + S-adenosyl-L-homocysteine ⇌ S-adenosyl-L-methionine + demethylphylloquinone  (intracellular)
   Genes: Ccan_09040

9. R06858 (MNXR60301_i), EC 2.5.1.-
   1,4-dihydroxy-2-naphthoate + Phytyl diphosphate ⇌ diphosphate(3-) + CO(2) + demethylphylloquinone  (intracellular)
   Genes: Ccan_05670

10. 3-octaprenyl-4-hydroxybenzoate carboxy-lyase (MNXR3978_i), EC 4.1.1.-
   H(+) + 4-hydroxy-3-octaprenylbenzoate ⇌ CO(2) + 2-octaprenylphenol  (intracellular)

11. R04987 (MNXR15867_i), EC 1.14.13.-
   3-(all-trans-octaprenyl)benzene-1,2-diol + H2O + NADP(+) ⇌ H(+) + 2-octaprenylphenol + dioxygen + NADPH  (intracellular)

12. Polyisopentenylpyrolinate:4-hydroxybenzoate nonaprenyltransferase (MNXR59756_i), EC 2.5.1.-, 2.5.1.39
   H(+) + diphosphate(3-) + 4-Hydroxy-3-polyprenylbenzoate ⇌ 4-hydroxybenzoate + all-trans-Polyprenyl diphosphate  (intracellular)
   Genes: Ccan_15770

13. all-trans-octaprenyl-diphosphate:4-hydroxybenzoate 3-octaprenyltransferase (MNXR55621_i), EC 2.5.1.-, 2.5.1.39
   4-hydroxybenzoate + all-trans-Octaprenyl diphosphate ⇌ diphosphate(3-) + 4-hydroxy-3-octaprenylbenzoate  (intracellular)
   Genes: Ccan_15770

14. R08774 (MNXR60917_i), EC 2.1.1.201
   S-adenosyl-L-homocysteine + 2-Polyprenyl-3-methyl-6-methoxy-1,4-benzoquinone ⇌ S-adenosyl-L-methionine + 2-Polyprenyl-6-methoxy-1,4-benzoquinone  (intracellular)
   Genes: Ccan_09040

15. methyltransferase (MNXR56039_i), EC 2.1.1.163, 2.1.1.201
   H(+) + S-adenosyl-L-homocysteine + 2-Octaprenyl-3-methyl-6-methoxy-1,4-benzoquinone ⇌ S-adenosyl-L-methionine + 6-methoxy-2-octaprenyl-1,4-benzoquinone  (intracellular)
   Genes: Ccan_09040

16. S-adenosyl-L-methionine:3-(all-trans-octaprenyl)benzene-1,2-diol 2-O-methyltransferase (MNXR3953_i), EC 2.1.1.222, 2.1.1.64
   H(+) + 2-methoxy-6-(all-trans-octaprenyl)phenol + S-adenosyl-L-homocysteine ⇌ S-adenosyl-L-methionine + 3-(all-trans-octaprenyl)benzene-1,2-diol  (intracellular)

17. S-adenosyl-L-methionine:gamma-tocopherol 5-O-methyltransferase (MNXR6233_i), EC 2.1.1.95
   H(+) + S-adenosyl-L-homocysteine + (+)-alpha-tocopherol ⇌ S-adenosyl-L-methionine + gamma-tocopherol  (intracellular)
   Genes: MetaCyc_GH4O_363_MONOMER

18. S-adenosyl-L-methionine:delta-tocopherol 5-O-methyltransferase (MNXR10355_i), EC 2.1.1.95
   H(+) + S-adenosyl-L-homocysteine + beta-tocopherol ⇌ S-adenosyl-L-methionine + delta-tocopherol  (intracellular)
   Genes: MetaCyc_GH4O_363_MONOMER

19. chorismate hydroxymutase (MNXR3070_i), EC 5.4.4.2, 5.4.99.6
   chorismate(2-) ⇌ isochorismate(2-)  (intracellular)
   Genes: Ccan_06880 or MetaCyc_GH4O_706_MONOMER

20. L-tyrosine:2-oxoglutarate aminotransferase (MNXR32524_i), EC 2.6.1.1, 2.6.1.5, 2.6.1.57, 2.6.1.9
   2-oxoglutarate + L-tyrosine zwitterion ⇌ 3-(4-hydroxyphenyl)pyruvate + L-glutamate  (intracellular)
   Genes: Ccan_13360 or Ccan_18440 or Ccan_23220

21. 1,4-dihydroxy-2-naphthoyl-CoA hydrolase (MNXR9109_i), EC 3.1.2.28
   H2O + 1,4-dihydroxy-2-naphthoyl-CoA(4-) ⇌ H(+) + CoA + 1,4-dihydroxy-2-naphthoate  (intracellular)
   Genes: MetaCyc_GH4O_863_MONOMER